Model Exported from COBRA Toolbox (emilpaulitz/PCM): MetaCyc:L-ornithine biosynthesis I
Organism: an organism or community that the file does not name
5 reactions and 6 genes.

1. N2-acetyl-L-ornithine amidohydrolase (R00669), EC 3.5.1.14, 3.5.1.16
   H2O, water + N-Acetylornithine → Acetate + L-Ornithine + H+, proton  (chloroplast)
   Rhea 15941, 15942; KEGG R00669; MetaNetX MNXR95377
   Note: Evidence and GPR from Uniprot or BRENDA

2. N2-Acetyl-L-ornithine:2-oxoglutarate aminotransferase (R02283), EC 2.6.1.11
   alpha-Ketoglutarate, 2-Oxoglutarate + H+, proton + N-Acetylornithine ⇌ Glutamate + N-Acetyl-L-glutamate 5-semialdehyde  (chloroplast)
   Genes: ATws_4_1G73030
   Rhea 18049, 18050; KEGG R02283; MetaNetX MNXR95388

3. acetyl-CoA:L-glutamate N-acetyltransferase (R00259), EC 2.3.1.1
   [FA0705] CoA 2:0 [Acetyl coenzyme A] + Glutamate + H+, proton ⇌ CoA + N-Acetyl-L-glutamate  (chloroplast)
   Genes: At2g22910 or At2g37500 or At4g37670
   Rhea 24292, 24293; KEGG R00259; MetaNetX MNXR190531

4. ATP:N-acetyl-L-glutamate 5-phosphotransferase (R02649), EC 2.7.2.8
   Adenosine 5-triphosphate + H+, proton + N-Acetyl-L-glutamate ⇌ Adenosine 5-diphosphate + N-Acetyl-L-glutamate 5-phosphate  (chloroplast)
   Genes: ATws_4_3G52680
   Rhea 14629, 14630; KEGG R02649; MetaNetX MNXR95256

5. N-acetyl-L-glutamate-5-semialdehyde:NADP+ 5-oxidoreductase (phosphrylating) (R03443), EC 1.2.1.38
   NADP+ + Orthophosphate + H+, proton + N-Acetyl-L-glutamate 5-semialdehyde ⇌ NADPH + N-Acetyl-L-glutamate 5-phosphate  (chloroplast)
   Genes: ATws_4_2G19800
   Rhea 21588, 21589; KEGG R03443; MetaNetX MNXR95530